Metabolic pathways - Solanum stenotomum (part 1 of 14)
KEGG pathway sstn01100
Organism: Solanum stenotomum (Eukaryotes > Plants > Eudicots > Nightshade family)
Derived from the reference map by orthology, which does not show that the pathway is active here.
Class: Pathway map

[Fatty acid biosynthesis, elongation (module M00083, complete in this genome)]
1) Acetyl-[acyl-carrier protein] + Malonyl-[acyl-carrier protein] <=> Acetoacetyl-[acp]. Acetyl-[acyl-carrier protein] + Malonyl-[acyl-carrier protein] <=> Acetoacetyl-[acp] + CO2 + Acyl-carrier protein (R04355, EC 2.3.1.179). Catalysed by 3-oxoacyl-[acyl-carrier-protein] synthase II: 125842425, 125842580, 125857403, 125859939, 125863033, 125876402, 125877108.
2) Acetoacetyl-[acp] <=> (3R)-3-Hydroxybutanoyl-[acyl-carrier protein]. (3R)-3-Hydroxybutanoyl-[acyl-carrier protein] + NADP+ <=> Acetoacetyl-[acp] + NADPH + H+ (R04533, EC 1.1.1.100). Catalysed by 3-oxoacyl-[acyl-carrier protein] reductase: 125842170, 125867388, 125873058, 125874574, 125874575.
3) (3R)-3-Hydroxybutanoyl-[acyl-carrier protein] <=> But-2-enoyl-[acyl-carrier protein]. (3R)-3-Hydroxybutanoyl-[acyl-carrier protein] <=> But-2-enoyl-[acyl-carrier protein] + H2O (R04428, EC 4.2.1.59). Catalysed by 3-hydroxyacyl-[acyl-carrier-protein] dehydratase: 125853306.
4) But-2-enoyl-[acyl-carrier protein] <=> Butyryl-[acp]. Butyryl-[acp] + NAD+ <=> But-2-enoyl-[acyl-carrier protein] + NADH + H+ (R04429, EC 1.3.1.9). Catalysed by enoyl-[acyl-carrier protein] reductase I: 125865498, 125872811. Alternatively: Butyryl-[acp] + NADP+ <=> But-2-enoyl-[acyl-carrier protein] + NADPH + H+ (R04430, EC 1.3.1.10, 1.3.1.-). Catalysed by enoyl-[acyl-carrier protein] reductase I: 125865498, 125872811; mitochondrial enoyl-[acyl-carrier protein] reductase / trans-2-enoyl-CoA reductase: 125844435, 125845084, 125849945, 125849947, 125850848.
5) Butyryl-[acp] + Malonyl-[acyl-carrier protein] <=> 3-Oxohexanoyl-[acp]. Butyryl-[acp] + Malonyl-[acyl-carrier protein] <=> 3-Oxohexanoyl-[acp] + CO2 + Acyl-carrier protein (R04952, EC 2.3.1.179). Catalysed by 3-oxoacyl-[acyl-carrier-protein] synthase II: 125842425, 125842580, 125857403, 125859939, 125863033, 125876402, 125877108.
6) 3-Oxohexanoyl-[acp] <=> (3R)-3-Hydroxyhexanoyl-[acyl-carrier protein]. (3R)-3-Hydroxyhexanoyl-[acyl-carrier protein] + NADP+ <=> 3-Oxohexanoyl-[acp] + NADPH + H+ (R04953, EC 1.1.1.100). Catalysed by 3-oxoacyl-[acyl-carrier protein] reductase: 125842170, 125867388, 125873058, 125874574, 125874575.
7) (3R)-3-Hydroxyhexanoyl-[acyl-carrier protein] <=> trans-Hex-2-enoyl-[acp]. (3R)-3-Hydroxyhexanoyl-[acyl-carrier protein] <=> trans-Hex-2-enoyl-[acp] + H2O (R04954, EC 4.2.1.59). Catalysed by 3-hydroxyacyl-[acyl-carrier-protein] dehydratase: 125853306.
8) trans-Hex-2-enoyl-[acp] <=> Hexanoyl-[acp]. Hexanoyl-[acp] + NAD+ <=> trans-Hex-2-enoyl-[acp] + NADH + H+ (R04955, EC 1.3.1.9). Catalysed by enoyl-[acyl-carrier protein] reductase I: 125865498, 125872811. Alternatively: Hexanoyl-[acp] + NADP+ <=> trans-Hex-2-enoyl-[acp] + NADPH + H+ (R04956, EC 1.3.1.10, 1.3.1.-). Catalysed by enoyl-[acyl-carrier protein] reductase I: 125865498, 125872811; mitochondrial enoyl-[acyl-carrier protein] reductase / trans-2-enoyl-CoA reductase: 125844435, 125845084, 125849945, 125849947, 125850848.
9) Hexanoyl-[acp] + Malonyl-[acyl-carrier protein] <=> 3-Oxooctanoyl-[acp]. Hexanoyl-[acp] + Malonyl-[acyl-carrier protein] <=> 3-Oxooctanoyl-[acp] + CO2 + Acyl-carrier protein (R04957, EC 2.3.1.179). Catalysed by 3-oxoacyl-[acyl-carrier-protein] synthase II: 125842425, 125842580, 125857403, 125859939, 125863033, 125876402, 125877108.
10) 3-Oxooctanoyl-[acp] <=> (3R)-3-Hydroxyoctanoyl-[acyl-carrier protein]. (3R)-3-Hydroxyoctanoyl-[acyl-carrier protein] + NADP+ <=> 3-Oxooctanoyl-[acp] + NADPH + H+ (R04536, EC 1.1.1.100). Catalysed by 3-oxoacyl-[acyl-carrier protein] reductase: 125842170, 125867388, 125873058, 125874574, 125874575.
11) (3R)-3-Hydroxyoctanoyl-[acyl-carrier protein] <=> trans-Oct-2-enoyl-[acp]. (3R)-3-Hydroxyoctanoyl-[acyl-carrier protein] <=> trans-Oct-2-enoyl-[acp] + H2O (R04537, EC 4.2.1.59). Catalysed by 3-hydroxyacyl-[acyl-carrier-protein] dehydratase: 125853306.
12) trans-Oct-2-enoyl-[acp] <=> Octanoyl-[acp]. Octanoyl-[acp] + NAD+ <=> trans-Oct-2-enoyl-[acp] + NADH + H+ (R04958, EC 1.3.1.9). Catalysed by enoyl-[acyl-carrier protein] reductase I: 125865498, 125872811. Alternatively: Octanoyl-[acp] + NADP+ <=> trans-Oct-2-enoyl-[acp] + NADPH + H+ (R04959, EC 1.3.1.10, 1.3.1.-). Catalysed by enoyl-[acyl-carrier protein] reductase I: 125865498, 125872811; mitochondrial enoyl-[acyl-carrier protein] reductase / trans-2-enoyl-CoA reductase: 125844435, 125845084, 125849945, 125849947, 125850848.
13) Octanoyl-[acp] + Malonyl-[acyl-carrier protein] <=> 3-Oxodecanoyl-[acp]. Octanoyl-[acp] + Malonyl-[acyl-carrier protein] <=> 3-Oxodecanoyl-[acp] + CO2 + Acyl-carrier protein (R04960, EC 2.3.1.179). Catalysed by 3-oxoacyl-[acyl-carrier-protein] synthase II: 125842425, 125842580, 125857403, 125859939, 125863033, 125876402, 125877108.
14) 3-Oxodecanoyl-[acp] <=> (3R)-3-Hydroxydecanoyl-[acyl-carrier protein]. (3R)-3-Hydroxydecanoyl-[acyl-carrier protein] + NADP+ <=> 3-Oxodecanoyl-[acp] + NADPH (R04534, EC 1.1.1.100). Catalysed by 3-oxoacyl-[acyl-carrier protein] reductase: 125842170, 125867388, 125873058, 125874574, 125874575.
15) (3R)-3-Hydroxydecanoyl-[acyl-carrier protein] <=> trans-Dec-2-enoyl-[acp]. (3R)-3-Hydroxydecanoyl-[acyl-carrier protein] <=> trans-Dec-2-enoyl-[acp] + H2O (R04535, EC 4.2.1.59). Catalysed by 3-hydroxyacyl-[acyl-carrier-protein] dehydratase: 125853306.
16) trans-Dec-2-enoyl-[acp] <=> Decanoyl-[acp]. Decanoyl-[acp] + NAD+ <=> trans-Dec-2-enoyl-[acp] + NADH + H+ (R04961, EC 1.3.1.9). Catalysed by enoyl-[acyl-carrier protein] reductase I: 125865498, 125872811. Alternatively: Decanoyl-[acp] + NADP+ <=> trans-Dec-2-enoyl-[acp] + NADPH + H+ (R04962, EC 1.3.1.10, 1.3.1.-). Catalysed by enoyl-[acyl-carrier protein] reductase I: 125865498, 125872811; mitochondrial enoyl-[acyl-carrier protein] reductase / trans-2-enoyl-CoA reductase: 125844435, 125845084, 125849945, 125849947, 125850848.
17) Decanoyl-[acp] + Malonyl-[acyl-carrier protein] <=> 3-Oxododecanoyl-[acp]. Decanoyl-[acp] + Malonyl-[acyl-carrier protein] <=> 3-Oxododecanoyl-[acp] + CO2 + Acyl-carrier protein (R04963, EC 2.3.1.179). Catalysed by 3-oxoacyl-[acyl-carrier-protein] synthase II: 125842425, 125842580, 125857403, 125859939, 125863033, 125876402, 125877108.
18) 3-Oxododecanoyl-[acp] <=> (3R)-3-Hydroxydodecanoyl-[acyl-carrier protein]. (3R)-3-Hydroxydodecanoyl-[acyl-carrier protein] + NADP+ <=> 3-Oxododecanoyl-[acp] + NADPH + H+ (R04964, EC 1.1.1.100). Catalysed by 3-oxoacyl-[acyl-carrier protein] reductase: 125842170, 125867388, 125873058, 125874574, 125874575.
19) (3R)-3-Hydroxydodecanoyl-[acyl-carrier protein] <=> trans-Dodec-2-enoyl-[acp]. (3R)-3-Hydroxydodecanoyl-[acyl-carrier protein] <=> trans-Dodec-2-enoyl-[acp] + H2O (R04965, EC 4.2.1.59). Catalysed by 3-hydroxyacyl-[acyl-carrier-protein] dehydratase: 125853306.
20) trans-Dodec-2-enoyl-[acp] <=> Dodecanoyl-[acyl-carrier protein]. Dodecanoyl-[acyl-carrier protein] + NAD+ <=> trans-Dodec-2-enoyl-[acp] + NADH + H+ (R04724, EC 1.3.1.9). Catalysed by enoyl-[acyl-carrier protein] reductase I: 125865498, 125872811. Alternatively: Dodecanoyl-[acyl-carrier protein] + NADP+ <=> trans-Dodec-2-enoyl-[acp] + NADPH + H+ (R04725, EC 1.3.1.10, 1.3.1.-). Catalysed by enoyl-[acyl-carrier protein] reductase I: 125865498, 125872811; mitochondrial enoyl-[acyl-carrier protein] reductase / trans-2-enoyl-CoA reductase: 125844435, 125845084, 125849945, 125849947, 125850848.
21) Dodecanoyl-[acyl-carrier protein] + Malonyl-[acyl-carrier protein] <=> 3-Oxotetradecanoyl-[acp]. Dodecanoyl-[acyl-carrier protein] + Malonyl-[acyl-carrier protein] <=> 3-Oxotetradecanoyl-[acp] + CO2 + Acyl-carrier protein (R04726, EC 2.3.1.179). Catalysed by 3-oxoacyl-[acyl-carrier-protein] synthase II: 125842425, 125842580, 125857403, 125859939, 125863033, 125876402, 125877108.
22) 3-Oxotetradecanoyl-[acp] <=> (3R)-3-Hydroxytetradecanoyl-[acyl-carrier protein]. (3R)-3-Hydroxytetradecanoyl-[acyl-carrier protein] + NADP+ <=> 3-Oxotetradecanoyl-[acp] + NADPH + H+ (R04566, EC 1.1.1.100). Catalysed by 3-oxoacyl-[acyl-carrier protein] reductase: 125842170, 125867388, 125873058, 125874574, 125874575.
23) (3R)-3-Hydroxytetradecanoyl-[acyl-carrier protein] <=> trans-Tetradec-2-enoyl-[acp]. (3R)-3-Hydroxytetradecanoyl-[acyl-carrier protein] <=> trans-Tetradec-2-enoyl-[acp] + H2O (R04568, EC 4.2.1.59). Catalysed by 3-hydroxyacyl-[acyl-carrier-protein] dehydratase: 125853306.
24) trans-Tetradec-2-enoyl-[acp] <=> Tetradecanoyl-[acp]. Tetradecanoyl-[acp] + NAD+ <=> trans-Tetradec-2-enoyl-[acp] + NADH + H+ (R04966, EC 1.3.1.9). Catalysed by enoyl-[acyl-carrier protein] reductase I: 125865498, 125872811. Alternatively: Tetradecanoyl-[acp] + NADP+ <=> trans-Tetradec-2-enoyl-[acp] + NADPH + H+ (R04967, EC 1.3.1.10, 1.3.1.-). Catalysed by enoyl-[acyl-carrier protein] reductase I: 125865498, 125872811; mitochondrial enoyl-[acyl-carrier protein] reductase / trans-2-enoyl-CoA reductase: 125844435, 125845084, 125849945, 125849947, 125850848.
25) Tetradecanoyl-[acp] + Malonyl-[acyl-carrier protein] <=> 3-Oxohexadecanoyl-[acp]. Tetradecanoyl-[acp] + Malonyl-[acyl-carrier protein] <=> 3-Oxohexadecanoyl-[acp] + CO2 + Acyl-carrier protein (R04968, EC 2.3.1.179). Catalysed by 3-oxoacyl-[acyl-carrier-protein] synthase II: 125842425, 125842580, 125857403, 125859939, 125863033, 125876402, 125877108.
26) 3-Oxohexadecanoyl-[acp] <=> (3R)-3-Hydroxypalmitoyl-[acyl-carrier protein]. (3R)-3-Hydroxypalmitoyl-[acyl-carrier protein] + NADP+ <=> 3-Oxohexadecanoyl-[acp] + NADPH + H+ (R04543, EC 1.1.1.100). Catalysed by 3-oxoacyl-[acyl-carrier protein] reductase: 125842170, 125867388, 125873058, 125874574, 125874575.
27) (3R)-3-Hydroxypalmitoyl-[acyl-carrier protein] <=> trans-Hexadec-2-enoyl-[acp]. (3R)-3-Hydroxypalmitoyl-[acyl-carrier protein] <=> trans-Hexadec-2-enoyl-[acp] + H2O (R04544, EC 4.2.1.59). Catalysed by 3-hydroxyacyl-[acyl-carrier-protein] dehydratase: 125853306.
28) trans-Hexadec-2-enoyl-[acp] <=> Hexadecanoyl-[acp]. Hexadecanoyl-[acp] + NAD+ <=> trans-Hexadec-2-enoyl-[acp] + NADH + H+ (R04969, EC 1.3.1.9). Catalysed by enoyl-[acyl-carrier protein] reductase I: 125865498, 125872811. Alternatively: Hexadecanoyl-[acp] + NADP+ <=> trans-Hexadec-2-enoyl-[acp] + NADPH + H+ (R04970, EC 1.3.1.10, 1.3.1.-). Catalysed by enoyl-[acyl-carrier protein] reductase I: 125865498, 125872811; mitochondrial enoyl-[acyl-carrier protein] reductase / trans-2-enoyl-CoA reductase: 125844435, 125845084, 125849945, 125849947, 125850848.

[beta-Oxidation (module M00087, complete in this genome)]
1) Palmitoyl-CoA <=> trans-Hexadec-2-enoyl-CoA. Palmitoyl-CoA + FAD <=> trans-Hexadec-2-enoyl-CoA + FADH2 (R01279, EC 1.3.3.6, 1.3.8.7). Catalysed by acyl-CoA oxidase: 125841509, 125843170, 125855214, 125864400, 125864743, 125866229; acyl-CoA dehydrogenase: 125853780, 125866989.
2) trans-Hexadec-2-enoyl-CoA <=> (S)-3-Hydroxyhexadecanoyl-CoA. (S)-3-Hydroxyhexadecanoyl-CoA <=> trans-Hexadec-2-enoyl-CoA + H2O (R04738, EC 4.2.1.17). Catalysed by enoyl-CoA hydratase: 125842265; enoyl-CoA hydratase/3-hydroxyacyl-CoA dehydrogenase: 125841791, 125853782, 125861844, 125861910, 125872449, 125876862.
3) (S)-3-Hydroxyhexadecanoyl-CoA <=> 3-Oxopalmitoyl-CoA. (S)-3-Hydroxyhexadecanoyl-CoA + NAD+ <=> 3-Oxopalmitoyl-CoA + NADH + H+ (R04737, EC 1.1.1.211, 1.1.1.35). Catalysed by enoyl-CoA hydratase/3-hydroxyacyl-CoA dehydrogenase: 125841791, 125853782, 125861844, 125861910, 125872449, 125876862.
4) 3-Oxopalmitoyl-CoA <=> Tetradecanoyl-CoA + Acetyl-CoA. Tetradecanoyl-CoA + Acetyl-CoA <=> CoA + 3-Oxopalmitoyl-CoA (R03991, EC 2.3.1.16). Catalysed by acetyl-CoA acyltransferase 1: 125870903, 125870928.
5) Tetradecanoyl-CoA <=> trans-Tetradec-2-enoyl-CoA. Tetradecanoyl-CoA + FAD <=> trans-Tetradec-2-enoyl-CoA + FADH2 (R03990, EC 1.3.3.6, 1.3.8.7). Catalysed by acyl-CoA oxidase: 125841509, 125843170, 125855214, 125864400, 125864743, 125866229; acyl-CoA dehydrogenase: 125853780, 125866989.
6) trans-Tetradec-2-enoyl-CoA <=> (S)-3-Hydroxytetradecanoyl-CoA. (S)-3-Hydroxytetradecanoyl-CoA <=> trans-Tetradec-2-enoyl-CoA + H2O (R04740, EC 4.2.1.17). Catalysed by enoyl-CoA hydratase: 125842265; enoyl-CoA hydratase/3-hydroxyacyl-CoA dehydrogenase: 125841791, 125853782, 125861844, 125861910, 125872449, 125876862.
7) (S)-3-Hydroxytetradecanoyl-CoA <=> 3-Oxotetradecanoyl-CoA. (S)-3-Hydroxytetradecanoyl-CoA + NAD+ <=> 3-Oxotetradecanoyl-CoA + NADH (R04739, EC 1.1.1.211, 1.1.1.35). Catalysed by enoyl-CoA hydratase/3-hydroxyacyl-CoA dehydrogenase: 125841791, 125853782, 125861844, 125861910, 125872449, 125876862.
8) 3-Oxotetradecanoyl-CoA <=> Lauroyl-CoA + Acetyl-CoA. Lauroyl-CoA + Acetyl-CoA <=> CoA + 3-Oxotetradecanoyl-CoA (R03858, EC 2.3.1.16). Catalysed by acetyl-CoA acyltransferase 1: 125870903, 125870928.
9) Lauroyl-CoA <=> 2-trans-Dodecenoyl-CoA. Lauroyl-CoA + FAD <=> 2-trans-Dodecenoyl-CoA + FADH2 (R03857, EC 1.3.3.6, 1.3.8.7). Catalysed by acyl-CoA oxidase: 125841509, 125843170, 125855214, 125864400, 125864743, 125866229; acyl-CoA dehydrogenase: 125853780, 125866989.
10) 2-trans-Dodecenoyl-CoA <=> (S)-3-Hydroxydodecanoyl-CoA. (S)-3-Hydroxydodecanoyl-CoA <=> 2-trans-Dodecenoyl-CoA + H2O (R04170, EC 4.2.1.17). Catalysed by enoyl-CoA hydratase: 125842265; enoyl-CoA hydratase/3-hydroxyacyl-CoA dehydrogenase: 125841791, 125853782, 125861844, 125861910, 125872449, 125876862.
11) (S)-3-Hydroxydodecanoyl-CoA <=> 3-Oxododecanoyl-CoA. (S)-3-Hydroxydodecanoyl-CoA + NAD+ <=> 3-Oxododecanoyl-CoA + NADH + H+ (R04741, EC 1.1.1.211, 1.1.1.35). Catalysed by enoyl-CoA hydratase/3-hydroxyacyl-CoA dehydrogenase: 125841791, 125853782, 125861844, 125861910, 125872449, 125876862.
12) 3-Oxododecanoyl-CoA <=> Decanoyl-CoA + Acetyl-CoA. Decanoyl-CoA + Acetyl-CoA <=> CoA + 3-Oxododecanoyl-CoA (R04742, EC 2.3.1.16). Catalysed by acetyl-CoA acyltransferase 1: 125870903, 125870928.
13) Decanoyl-CoA <=> trans-Dec-2-enoyl-CoA. Decanoyl-CoA + FAD <=> trans-Dec-2-enoyl-CoA + FADH2 (R04754, EC 1.3.3.6, 1.3.8.7). Catalysed by acyl-CoA oxidase: 125841509, 125843170, 125855214, 125864400, 125864743, 125866229; acyl-CoA dehydrogenase: 125853780, 125866989.
14) trans-Dec-2-enoyl-CoA <=> (S)-Hydroxydecanoyl-CoA. (S)-Hydroxydecanoyl-CoA <=> trans-Dec-2-enoyl-CoA + H2O (R04744, EC 4.2.1.17). Catalysed by enoyl-CoA hydratase: 125842265; enoyl-CoA hydratase/3-hydroxyacyl-CoA dehydrogenase: 125841791, 125853782, 125861844, 125861910, 125872449, 125876862.
15) (S)-Hydroxydecanoyl-CoA <=> 3-Oxodecanoyl-CoA. (S)-Hydroxydecanoyl-CoA + NAD+ <=> 3-Oxodecanoyl-CoA + NADH + H+ (R04743, EC 1.1.1.211, 1.1.1.35). Catalysed by enoyl-CoA hydratase/3-hydroxyacyl-CoA dehydrogenase: 125841791, 125853782, 125861844, 125861910, 125872449, 125876862.
16) 3-Oxodecanoyl-CoA <=> Octanoyl-CoA + Acetyl-CoA. Octanoyl-CoA + Acetyl-CoA <=> CoA + 3-Oxodecanoyl-CoA (R03778, EC 2.3.1.16). Catalysed by acetyl-CoA acyltransferase 1: 125870903, 125870928.
17) Octanoyl-CoA <=> trans-Oct-2-enoyl-CoA. Octanoyl-CoA + FAD <=> trans-Oct-2-enoyl-CoA + FADH2 (R03777, EC 1.3.3.6, 1.3.8.7). Catalysed by acyl-CoA oxidase: 125841509, 125843170, 125855214, 125864400, 125864743, 125866229; acyl-CoA dehydrogenase: 125853780, 125866989.
18) trans-Oct-2-enoyl-CoA <=> (S)-3-Hydroxyoctanoyl-CoA. (S)-3-Hydroxyoctanoyl-CoA <=> trans-Oct-2-enoyl-CoA + H2O (R04746, EC 4.2.1.17). Catalysed by enoyl-CoA hydratase: 125842265; enoyl-CoA hydratase/3-hydroxyacyl-CoA dehydrogenase: 125841791, 125853782, 125861844, 125861910, 125872449, 125876862.
19) (S)-3-Hydroxyoctanoyl-CoA <=> 3-Oxooctanoyl-CoA. (S)-3-Hydroxyoctanoyl-CoA + NAD+ <=> 3-Oxooctanoyl-CoA + NADH + H+ (R04745, EC 1.1.1.211, 1.1.1.35). Catalysed by enoyl-CoA hydratase/3-hydroxyacyl-CoA dehydrogenase: 125841791, 125853782, 125861844, 125861910, 125872449, 125876862.
20) 3-Oxooctanoyl-CoA <=> Hexanoyl-CoA + Acetyl-CoA. Hexanoyl-CoA + Acetyl-CoA <=> CoA + 3-Oxooctanoyl-CoA (R04747, EC 2.3.1.16). Catalysed by acetyl-CoA acyltransferase 1: 125870903, 125870928.
21) Hexanoyl-CoA <=> trans-Hex-2-enoyl-CoA. Hexanoyl-CoA + FAD <=> trans-Hex-2-enoyl-CoA + FADH2 (R04751, EC 1.3.3.6, 1.3.8.7). Catalysed by acyl-CoA oxidase: 125841509, 125843170, 125855214, 125864400, 125864743, 125866229; acyl-CoA dehydrogenase: 125853780, 125866989.
22) trans-Hex-2-enoyl-CoA <=> (S)-Hydroxyhexanoyl-CoA. (S)-Hydroxyhexanoyl-CoA <=> trans-Hex-2-enoyl-CoA + H2O (R04749, EC 4.2.1.17). Catalysed by enoyl-CoA hydratase: 125842265; enoyl-CoA hydratase/3-hydroxyacyl-CoA dehydrogenase: 125841791, 125853782, 125861844, 125861910, 125872449, 125876862.
23) (S)-Hydroxyhexanoyl-CoA <=> 3-Oxohexanoyl-CoA. (S)-Hydroxyhexanoyl-CoA + NAD+ <=> 3-Oxohexanoyl-CoA + NADH + H+ (R04748, EC 1.1.1.211, 1.1.1.35). Catalysed by enoyl-CoA hydratase/3-hydroxyacyl-CoA dehydrogenase: 125841791, 125853782, 125861844, 125861910, 125872449, 125876862.
24) 3-Oxohexanoyl-CoA <=> Butanoyl-CoA + Acetyl-CoA. Acetyl-CoA + Butanoyl-CoA <=> CoA + 3-Oxohexanoyl-CoA (R01177, EC 2.3.1.16, 2.3.1.9). Catalysed by acetyl-CoA C-acetyltransferase: 125855605, 125867885, 125877013; acetyl-CoA acyltransferase 1: 125870903, 125870928.
25) Butanoyl-CoA <=> Crotonoyl-CoA. Butanoyl-CoA + FAD <=> FADH2 + Crotonoyl-CoA (R01175, EC 1.3.3.6, 1.3.8.7). Catalysed by acyl-CoA oxidase: 125841509, 125843170, 125855214, 125864400, 125864743, 125866229; acyl-CoA dehydrogenase: 125853780, 125866989.
26) Crotonoyl-CoA <=> (S)-3-Hydroxybutanoyl-CoA. (S)-3-Hydroxybutanoyl-CoA <=> Crotonoyl-CoA + H2O (R03026, EC 4.2.1.17). Catalysed by enoyl-CoA hydratase: 125842265; enoyl-CoA hydratase/3-hydroxyacyl-CoA dehydrogenase: 125841791, 125853782, 125861844, 125861910, 125872449, 125876862.
27) (S)-3-Hydroxybutanoyl-CoA <=> Acetoacetyl-CoA. (S)-3-Hydroxybutanoyl-CoA + NAD+ <=> Acetoacetyl-CoA + NADH + H+ (R01975, EC 1.1.1.35). Catalysed by enoyl-CoA hydratase/3-hydroxyacyl-CoA dehydrogenase: 125841791, 125853782, 125861844, 125861910, 125872449, 125876862.
28) Acetoacetyl-CoA <=> Acetyl-CoA. 2 Acetyl-CoA <=> CoA + Acetoacetyl-CoA (R00238, EC 2.3.1.16, 2.3.1.9). Catalysed by acetyl-CoA C-acetyltransferase: 125855605, 125867885, 125877013; acetyl-CoA acyltransferase 1: 125870903, 125870928.

[Phytosterol biosynthesis, squalene 2,3-epoxide => campesterol/sitosterol (module M00917, complete in this genome)]
1) (S)-2,3-Epoxysqualene <=> Cycloartenol (R03200, EC 5.4.99.8). Catalysed by cycloartenol synthase: 125849846, 125855823, 125867561.
2) Cycloartenol <=> 24-Methylidenecycloartanol. Cycloartenol + S-Adenosyl-L-methionine <=> 24-Methylidenecycloartanol + S-Adenosyl-L-homocysteine (R07481, EC 2.1.1.41). Catalysed by sterol 24-C-methyltransferase: 125853521, 125866069.
3) 24-Methylidenecycloartanol <=> 3beta-Hydroxy-4beta,14alpha-dimethyl-9beta,19-cyclo-5alpha-ergost-24(24(1))-en-4alpha-carboxylate. 24-Methylidenecycloartanol + 6 Ferrocytochrome b5 + 3 Oxygen + 6 H+ <=> 3beta-Hydroxy-4beta,14alpha-dimethyl-9beta,19-cyclo-5alpha-ergost-24(24(1))-en-4alpha-carboxylate + 6 Ferricytochrome b5 + 4 H2O (R12377, EC 1.14.18.10). Catalysed by plant 4,4-dimethylsterol C-4alpha-methyl-monooxygenase: 125845263, 125878424.
4) 3beta-Hydroxy-4beta,14alpha-dimethyl-9beta,19-cyclo-5alpha-ergost-24(24(1))-en-4alpha-carboxylate <=> Cycloeucalenone. 3beta-Hydroxy-4beta,14alpha-dimethyl-9beta,19-cyclo-5alpha-ergost-24(24(1))-en-4alpha-carboxylate + NAD+ <=> Cycloeucalenone + NADH + CO2 + H+ (R12371, EC 1.1.1.418). Catalysed by plant 3beta-hydroxysteroid-4alpha-carboxylate 3-dehydrogenase: 125848854, 125849035, 125863127.
5) Cycloeucalenone <=> Cycloeucalenol. Reaction R12399. No gene is listed for this step.
6) Cycloeucalenol <=> Obtusifoliol (R03775, EC 5.5.1.9). Catalysed by cycloeucalenol cycloisomerase: 125862621.
7) Obtusifoliol <=> 4alpha-Methyl-5alpha-ergosta-8,14,24(28)-trien-3beta-ol. Obtusifoliol + 3 [Reduced NADPH---hemoprotein reductase] + 3 Oxygen <=> 4alpha-Methyl-5alpha-ergosta-8,14,24(28)-trien-3beta-ol + Formate + 3 [Oxidized NADPH---hemoprotein reductase] + 4 H2O (R05731, EC 1.14.14.154). Catalysed by sterol 14alpha-demethylase: 125844087.
8) 4alpha-Methyl-5alpha-ergosta-8,14,24(28)-trien-3beta-ol <=> 4alpha-Methylfecosterol. 4alpha-Methyl-5alpha-ergosta-8,14,24(28)-trien-3beta-ol + NADPH + H+ <=> 4alpha-Methylfecosterol + NADP+ (R07483, EC 1.3.1.70). Catalysed by Delta14-sterol reductase: 125870473.
9) 4alpha-Methylfecosterol <=> 24-Methylenelophenol (R07484, EC 5.3.3.5). Catalysed by cholestenol Delta-isomerase: 125873275.
10) 24-Methylenelophenol <=> 24-Ethylidenelophenol. S-Adenosyl-L-methionine + 24-Methylenelophenol <=> S-Adenosyl-L-homocysteine + 24-Ethylidenelophenol (R05776, EC 2.1.1.143). Catalysed by 24-methylenesterol C-methyltransferase: 125852512, 125865197, 125867501.
11) 24-Ethylidenelophenol <=> 4alpha-Carboxy-stigmasta-7,24(24(1))-dien-3beta-ol. 24-Ethylidenelophenol + 6 Ferrocytochrome b5 + 3 Oxygen + 6 H+ <=> 4alpha-Carboxy-stigmasta-7,24(24(1))-dien-3beta-ol + 6 Ferricytochrome b5 + 4 H2O (R12379, EC 1.14.18.11). Catalysed by plant 4alpha-monomethylsterol monooxygenase: 125872604, 125872754.
12) 4alpha-Carboxy-stigmasta-7,24(24(1))-dien-3beta-ol <=> Avenastenone. 4alpha-Carboxy-stigmasta-7,24(24(1))-dien-3beta-ol + NAD+ <=> Avenastenone + NADH + CO2 + H+ (R12376, EC 1.1.1.418). Catalysed by plant 3beta-hydroxysteroid-4alpha-carboxylate 3-dehydrogenase: 125848854, 125849035, 125863127.
13) Avenastenone <=> Delta7-Avenasterol. Reaction R12401. No gene is listed for this step.
14) Delta7-Avenasterol <=> 5-Dehydroavenasterol. Delta7-Avenasterol + 2 Ferrocytochrome b5 + Oxygen + 2 H+ <=> 5-Dehydroavenasterol + 2 Ferricytochrome b5 + 2 H2O (R07486, EC 1.14.19.20). Catalysed by Delta7-sterol 5-desaturase: 125846856, 125846865, 125848547.
15) 5-Dehydroavenasterol <=> Isofucosterol (R07487, EC 1.3.1.21). Catalysed by 7-dehydrocholesterol reductase: 125872987, 125873602.
16) Isofucosterol <=> beta-Sitosterol. Isofucosterol + NADPH + H+ <=> beta-Sitosterol + NADP+ (R07488, EC 1.3.1.-). Catalysed by Delta24-sterol reductase: 125846238, 125846322.
17) From the product of step 9: 24-Methylenelophenol <=> 3beta-Hydroxyergosta-7,24(24(1))-dien-4alpha-carboxylate. 24-Methylenelophenol + 6 Ferrocytochrome b5 + 3 Oxygen + 6 H+ <=> 3beta-Hydroxyergosta-7,24(24(1))-dien-4alpha-carboxylate + 6 Ferricytochrome b5 + 4 H2O (R12378, EC 1.14.18.11). Catalysed by plant 4alpha-monomethylsterol monooxygenase: 125872604, 125872754.
18) 3beta-Hydroxyergosta-7,24(24(1))-dien-4alpha-carboxylate <=> Episterone. 3beta-Hydroxyergosta-7,24(24(1))-dien-4alpha-carboxylate + NAD+ <=> Episterone + NADH + CO2 + H+ (R12375, EC 1.1.1.418). Catalysed by plant 3beta-hydroxysteroid-4alpha-carboxylate 3-dehydrogenase: 125848854, 125849035, 125863127.
19) Episterone <=> Episterol. Reaction R12400. No gene is listed for this step.
20) Episterol <=> 5-Dehydroepisterol. Episterol + 2 Ferrocytochrome b5 + Oxygen + 2 H+ <=> 5-Dehydroepisterol + 2 Ferricytochrome b5 + 2 H2O (R07491, EC 1.14.19.20). Catalysed by Delta7-sterol 5-desaturase: 125846856, 125846865, 125848547.
21) 5-Dehydroepisterol <=> 24-Methylenecholesterol (R07492, EC 1.3.1.21). Catalysed by 7-dehydrocholesterol reductase: 125872987, 125873602.
22) 24-Methylenecholesterol <=> Campesterol. 24-Methylenecholesterol + NADPH + H+ <=> Campesterol + NADP+ (R07493, EC 1.3.1.-). Catalysed by Delta24-sterol reductase: 125846238, 125846322.

[Jasmonic acid biosynthesis (module M00113, complete in this genome)]
1) (9Z,12Z,15Z)-Octadecatrienoic acid <=> 13(S)-HPOT. (9Z,12Z,15Z)-Octadecatrienoic acid + Oxygen <=> 13(S)-HPOT (R07869, EC 1.13.11.12). Catalysed by lipoxygenase: 125857468, 125866833, 125868970, 125869252, 125871936, 125872713, 125872719.
2) 13(S)-HPOT <=> (9Z,15Z)-(13S)-12,13-Epoxyoctadeca-9,11,15-trienoic acid. 13(S)-HPOT <=> (9Z,15Z)-(13S)-12,13-Epoxyoctadeca-9,11,15-trienoic acid + H2O (R07863, EC 4.2.1.92). Catalysed by hydroperoxide dehydratase: 125843683, 125855083, 125865454, 125866235, 125871906.
3) (9Z,15Z)-(13S)-12,13-Epoxyoctadeca-9,11,15-trienoic acid <=> (9S,13S,15Z)-12-Oxophyto-10,15-dienoate (R03402, EC 5.3.99.6). Catalysed by allene oxide cyclase: 125848995.
4) (9S,13S,15Z)-12-Oxophyto-10,15-dienoate <=> (9S,13S,15Z)-12-Oxo-10,11-dihydrophyto-15-enoate. (9S,13S,15Z)-12-Oxo-10,11-dihydrophyto-15-enoate + NADP+ <=> (9S,13S,15Z)-12-Oxophyto-10,15-dienoate + NADPH + H+ (R03401, EC 1.3.1.42). Catalysed by 12-oxophytodienoic acid reductase: 125843581, 125844383, 125844689, 125845955, 125852904, 125862924, 125862926, 125864653, 125876266.
5) (9S,13S,15Z)-12-Oxo-10,11-dihydrophyto-15-enoate <=> OPC8-CoA. ATP + (9S,13S,15Z)-12-Oxo-10,11-dihydrophyto-15-enoate + CoA <=> AMP + Diphosphate + OPC8-CoA (R07887, EC 6.2.1.-). Catalysed by OPC-8:0 CoA ligase 1: 125845607, 125862370.
6) OPC8-CoA <=> trans-2-Enoyl-OPC8-CoA. OPC8-CoA + FAD <=> trans-2-Enoyl-OPC8-CoA + FADH2 (R07888, EC 1.3.3.6). Catalysed by acyl-CoA oxidase: 125841509, 125843170, 125855214, 125864400, 125864743, 125866229.
7) trans-2-Enoyl-OPC8-CoA => 3-Oxo-OPC8-CoA. 3-Hydroxy-OPC8-CoA <=> trans-2-Enoyl-OPC8-CoA + H2O (R07889, EC 4.2.1.17). Catalysed by enoyl-CoA hydratase/3-hydroxyacyl-CoA dehydrogenase: 125841791, 125853782, 125861844, 125861910, 125872449, 125876862. Alternatively: 3-Hydroxy-OPC8-CoA + NAD+ <=> 3-Oxo-OPC8-CoA + NADH + H+ (R07890, EC 1.1.1.211, 1.1.1.35). Catalysed by enoyl-CoA hydratase/3-hydroxyacyl-CoA dehydrogenase: 125841791, 125853782, 125861844, 125861910, 125872449, 125876862.
8) 3-Oxo-OPC8-CoA <=> OPC6-CoA. OPC6-CoA + Acetyl-CoA <=> CoA + 3-Oxo-OPC8-CoA (R07891, EC 2.3.1.16). Catalysed by acetyl-CoA acyltransferase 1: 125870903, 125870928.
9) OPC6-CoA <=> trans-2-Enoyl-OPC6-CoA. OPC6-CoA + FAD <=> trans-2-Enoyl-OPC6-CoA + FADH2 (R07892, EC 1.3.3.6). Catalysed by acyl-CoA oxidase: 125841509, 125843170, 125855214, 125864400, 125864743, 125866229.
10) trans-2-Enoyl-OPC6-CoA => 3-Oxo-OPC6-CoA. 3-Hydroxy-OPC6-CoA <=> trans-2-Enoyl-OPC6-CoA + H2O (R07893, EC 4.2.1.17). Catalysed by enoyl-CoA hydratase/3-hydroxyacyl-CoA dehydrogenase: 125841791, 125853782, 125861844, 125861910, 125872449, 125876862. Alternatively: 3-Hydroxy-OPC6-CoA + NAD+ <=> 3-Oxo-OPC6-CoA + NADH + H+ (R07894, EC 1.1.1.211, 1.1.1.35). Catalysed by enoyl-CoA hydratase/3-hydroxyacyl-CoA dehydrogenase: 125841791, 125853782, 125861844, 125861910, 125872449, 125876862.
11) 3-Oxo-OPC6-CoA <=> OPC4-CoA. OPC4-CoA + Acetyl-CoA <=> CoA + 3-Oxo-OPC6-CoA (R07895, EC 2.3.1.16). Catalysed by acetyl-CoA acyltransferase 1: 125870903, 125870928.
12) OPC4-CoA <=> trans-2-Enoyl-OPC4-CoA. OPC4-CoA + FAD <=> trans-2-Enoyl-OPC4-CoA + FADH2 (R07896, EC 1.3.3.6). Catalysed by acyl-CoA oxidase: 125841509, 125843170, 125855214, 125864400, 125864743, 125866229.
13) trans-2-Enoyl-OPC4-CoA => 3-Oxo-OPC4-CoA. 3-Hydroxy-OPC4-CoA <=> trans-2-Enoyl-OPC4-CoA + H2O (R07897, EC 4.2.1.17). Catalysed by enoyl-CoA hydratase/3-hydroxyacyl-CoA dehydrogenase: 125841791, 125853782, 125861844, 125861910, 125872449, 125876862. Alternatively: 3-Hydroxy-OPC4-CoA + NAD+ <=> 3-Oxo-OPC4-CoA + NADH + H+ (R07898, EC 1.1.1.211, 1.1.1.35). Catalysed by enoyl-CoA hydratase/3-hydroxyacyl-CoA dehydrogenase: 125841791, 125853782, 125861844, 125861910, 125872449, 125876862.
14) 3-Oxo-OPC4-CoA <=> (+)-7-Isojasmonic acid CoA. (+)-7-Isojasmonic acid CoA + Acetyl-CoA <=> CoA + 3-Oxo-OPC4-CoA (R07899, EC 2.3.1.16). Catalysed by acetyl-CoA acyltransferase 1: 125870903, 125870928.
15) (+)-7-Isojasmonic acid CoA <=> (+)-7-Isojasmonic acid. Reaction R07902. No gene is listed for this step.

[N-glycan precursor biosynthesis (module M00055, complete in this genome)]
1) Dolichyl phosphate <=> N-Acetyl-D-glucosaminyldiphosphodolichol. UDP-N-acetyl-alpha-D-glucosamine + Dolichyl phosphate <=> UMP + N-Acetyl-D-glucosaminyldiphosphodolichol (R05969, EC 2.7.8.15). Catalysed by UDP-N-acetylglucosamine--dolichyl-phosphate N-acetylglucosaminephosphotransferase: 125856707.
2) N-Acetyl-D-glucosaminyldiphosphodolichol <=> N,N'-Chitobiosyldiphosphodolichol. UDP-N-acetyl-D-glucosamine + N-Acetyl-D-glucosaminyldiphosphodolichol <=> UDP + N,N'-Chitobiosyldiphosphodolichol (R05970, EC 2.4.1.141). Catalysed by beta-1,4-N-acetylglucosaminyltransferase: 125855131, 125869046; beta-1,4-N-acetylglucosaminyltransferase: 125858129.
